Geraniol degradation in Ligilactobacillus salivarius
Subsystem of Lactobacillus salivarius strain CCuG2753OB (Tjmoutinho/Lactobacillus), a genome-scale metabolic model of Ligilactobacillus salivarius. It holds 5 reactions and 3 genes.
The model file names no subsystems; reactions are grouped by the subsystem or pathway that their identifiers have in BiGG, VMH, KEGG or MetaCyc, so a group may be only a fragment of its pathway.

1. rxn07875 (rxn07875_c), EC 1.2.1.-, 1.2.1.86
   H2O + NAD + Geranial ⇌ NADH + 2 H+ + Geranic acid  (cytosol)
   Genes: 1624__SBML_DOTBSBML_DOT__peg_._916

2. 3-hydroxy-3-(4-methylpent-3-en-1-yl)glutaryl-CoA acetate-lyase (7-methyl-3-oxooct-6-enoyl-CoA-forming) (rxn07879_c), EC 4.1.3.26, 4.1.3.4
   3-Hydroxy-3-(4-methylpent-3-en-1-yl)glutaryl-CoA ⇌ Acetate + 7-Methyl-3-oxo-6-octenoyl-CoA  (cytosol)
   Genes: 1624__SBML_DOTBSBML_DOT__peg_._741

3. rxn07876 (rxn07876_c), EC 1.2.1.-
   H2O + NAD + (R)-(+)-Citronellal ⇌ NADH + 2 H+ + Citronellate  (cytosol)
   Genes: 1624__SBML_DOTBSBML_DOT__peg_._916

4. rxn07885 (rxn07885_c), EC 1.2.1.-
   H2O + NAD + (S)-(-)-Citronellal ⇌ NADH + 2 H+ + Citronellate  (cytosol)
   Genes: 1624__SBML_DOTBSBML_DOT__peg_._916

5. 3-hydroxy-5-methylhex-4-enoyl-CoA:NAD+ oxidoreductase (rxn07883_c), EC 1.1.1.35
   NAD + 3-Hydroxy-5-methylhex-4-enoyl-CoA ⇌ NADH + H+ + 5-Methyl-3-oxo-4-hexenoyl-CoA  (cytosol)
   Genes: 1624__SBML_DOTBSBML_DOT__peg_._839